Carica_papaya_SEED_model (dengxiao01/model_contorl): Valine, leucine and isoleucine biosynthesis
Organism: Carica papaya
8 reactions and 7 genes.
The model file names no subsystems; reactions are grouped by the subsystem or pathway that their identifiers have in BiGG, VMH, KEGG or MetaCyc, so a group may be only a fragment of its pathway.

- 3-Isopropylmalate ⇌ H2O + 2-Isopropylmaleate in the stroma_0. 3-Isopropylmalate hydro-lyase (EC 4.2.1.33), encoded by evm.model.supercontig_59.7 or evm.model.supercontig_29.188.
- 2-Isopropylmalate ⇌ H2O + 2-Isopropylmaleate in the stroma_0. 2-Isopropylmalate hydro-lyase (EC 4.2.1.33), encoded by evm.model.supercontig_59.7 or evm.model.supercontig_29.188.
- NAD + 3-Isopropylmalate ⇌ NADH + H+ + 2-isopropyl-3-oxosuccinate in the stroma_0. 3-Isopropylmalate:NAD+ oxidoreductase (EC 1.1.1.85), encoded by evm.model.supercontig_52.151.
- H+ + 2-isopropyl-3-oxosuccinate → CO2 + 4MOP in the stroma_0. 2-Oxo-4-methyl-3-carboxypentanoate decarboxylation, encoded by unknown gene.
- Pyruvate + H+ + 2-Oxobutyrate → CO2 + 2-Aceto-2-hydroxybutanoate in the stroma_0. pyruvate 2 oxobutanoate acetaldehydetransferase decarboxylating d0 (EC 2.2.1.6), encoded by evm.model.supercontig_13.109 or evm.model.supercontig_250.14.
- 2 Pyruvate + H+ → CO2 + (2S)-2-hydroxy-2-methyl-3-oxobutanoate in the stroma_0. pyruvate pyruvate acetaldehydetransferase decarboxylating d0 (EC 2.2.1.6, 4.1.3.18), encoded by evm.model.supercontig_13.109 or evm.model.supercontig_250.14.
- 2,3-Dihydroxy-3-methylvalerate → H2O + 3MOP in the stroma_0. 2 3 Dihydroxy 3 methylvalerate dehydratase d0 (EC 4.2.1.9), encoded by evm.model.supercontig_59.101.
- H2O + Acetyl-CoA + 3-Methyl-2-oxobutanoate → CoA + H+ + 2-Isopropylmalate in the stroma_0. 3 carboxy 3 hydroxy 4 methylpentanoate 3 methyl 2 oxobutanoate lyase CoA acetylating d0 (EC 2.3.3.13, 4.1.3.12), encoded by evm.model.supercontig_71.35.